iMM904 (cselig/COBRApy_tools): Alternate Carbon Metabolism
Organism: Saccharomyces cerevisiae S288C
27 reactions and 42 genes.

1. 1 3 beta glucan synthase, EC 2.4.1.34
   UDPglucose => 1 3 beta D Glucan + H + UDP  (cytosol)
   Genes: ((ELO2 and GSC2) and GAS2) or ((ELO2 and GSC2) and GAS3) or ((ELO2 and FKS3) and GAS3) or ((ELO2 and FKS1) and GAS4) or ((ELO2 and FKS3) and GAS4) or ((ELO2 and GSC2) and GAS5) or ((ELO2 and FKS1) and GAS5) or ((ELO2 and FKS3) and GAS5) or ((ELO2 and FKS1) and GAS2) or ((ELO2 and FKS3) and GAS2) or ((ELO2 and GSC2) and GAS4) or ((ELO2 and FKS1) and GAS3) or ((ELO2 and GSC2) and GAS1) or ((ELO2 and FKS1) and GAS1) or ((ELO2 and FKS3) and GAS1)

2. 1 6 beta glucan synthase
   UDPglucose => 1 6 beta D Glucan + H + UDP  (cytosol)
   Genes: KRE6 or SKN1

3. Aminoacetoneoxygen oxidoreductase deaminating flavin containing, EC 1.4.3.21, 1.4.3.4, 1.4.3.6
   Aminoacetone + H2O + O2 => Hydrogen peroxide + Methylglyoxal + Ammonium  (cytosol)

4. L LactaldehydeNADP 1 oxidoreductase, EC 1.1.1.21
   H + Methylglyoxal + Nicotinamide adenine dinucleotide phosphate reduced => L Lactaldehyde + Nicotinamide adenine dinucleotide phosphate  (cytosol)
   Genes: GRE2 or GRE3

5. lactaldehyde dehydrogenase, EC 1.2.1.21
   H2O + L Lactaldehyde + Nicotinamide adenine dinucleotide => 2 H + L Lactate + Nicotinamide adenine dinucleotide reduced  (cytosol)

6. lactoylglutathione lyase, EC 4.4.1.5
   Reduced glutathione + Methylglyoxal => R S Lactoylglutathione  (cytosol)
   Genes: GLO1

7. hydroxyacylglutathione hydrolase, EC 3.1.2.6
   H2O + R S Lactoylglutathione => Reduced glutathione + H + D Lactate  (cytosol)
   Genes: GLO2

8. D lactate dehydrogenase cytosolicmitochondrial, EC 1.1.2.4
   D Lactate [cytosol] + 2 Ferricytochrome c [mitochondria] => Pyruvate [cytosol] + 2 Ferrocytochrome c [mitochondria]
   Genes: (CYC1 and DLD1) or (CYC7 and DLD1) or (CYC1 and DLD3) or (CYC7 and DLD3)

9. Acetaldehyde condensation
   2 Acetaldehyde => R Acetoin  (cytosol)
   Genes: PDC1 or PDC6 or PDC5

10. R R butanediol dehydrogenase, EC 1.1.1.4
   R R 2 3 Butanediol + Nicotinamide adenine dinucleotide <=> R Acetoin + H + Nicotinamide adenine dinucleotide reduced  (cytosol)
   Genes: BDH1

11. Endopolygalacturonase extracellular
   H2O + Pectin => D Galacturonate  (extra_organism)
   Genes: PGU1

12. glucan 1 4 alpha glucosidase vacuole, EC 3.2.1.3
   glycogen + H2O => D Glucose  (vacuole)
   Genes: SGA1

13. glycogen synthase UDPGlc, EC 2.4.1.11
   UDPglucose => glycogen + H + UDP  (cytosol)
   Genes: (GLG1 and GSY2) or (GLG1 and GSY1) or (GLG2 and GSY1) or (GLG2 and GSY2)

14. glucan 1 4 alpha glucosidase, EC 3.2.1.3
   glycogen + H2O => D Glucose  (cytosol)
   Genes: GDB1

15. D sorbitol reductase, EC 1.1.1.21
   D Glucose + H + Nicotinamide adenine dinucleotide phosphate reduced => Nicotinamide adenine dinucleotide phosphate + D Sorbitol  (cytosol)
   Genes: GRE3

16. D sorbitol dehydrogenase D fructose producing, EC 1.1.1.14
   Nicotinamide adenine dinucleotide + D Sorbitol => D Fructose + H + Nicotinamide adenine dinucleotide reduced  (cytosol)
   Genes: SOR1

17. glycogen phosphorylase, EC 2.4.1.1
   glycogen + Phosphate => D Glucose 1 phosphate  (cytosol)
   Genes: GPH1

18. glycogen starch synthase, EC 2.4.1.11
   H2O + UDPglucose => 1 4 alpha D Glucosyl n + H + UDP  (cytosol)
   Genes: (GLG1 and GSY1) or (GLG2 and GSY1) or (GLG1 and GSY2) or (GLG2 and GSY2)

19. 1 4 alpha glucan branching enzyme, EC 2.4.1.18
   1 4 alpha D Glucosyl n => glycogen + H2O  (cytosol)
   Genes: GLC3

20. hydroxyacylglutathione hydrolase mitochondrial, EC 3.1.2.6
   H2O + R S Lactoylglutathione => Reduced glutathione + H + D Lactate  (mitochondria)
   Genes: GLO4

21. methylglyoxal synthase, EC 4.2.3.3
   Dihydroxyacetone phosphate => Methylglyoxal + Phosphate  (cytosol)

22. L sorbitol dehydrogenase L sorbose producing, EC 1.1.1.14
   Nicotinamide adenine dinucleotide + L Sorbitol => H + Nicotinamide adenine dinucleotide reduced + L Sorbose  (cytosol)
   Genes: SOR1

23. sucrose hydrolyzing enxyme extracellular, EC 3.2.1.26
   H2O + Sucrose => D Fructose + D Glucose  (extra_organism)
   Genes: SUC2

24. alpha alpha trehalose phosphate synthase UDP forming, EC 2.4.1.15
   D Glucose 6 phosphate + UDPglucose => H + alpha alpha Trehalose 6 phosphate + UDP  (cytosol)
   Genes: (TPS1 and TPS2 and TSL1) or (TPS1 and TPS2 and TPS3)

25. trehalose phosphatase, EC 3.1.3.12
   H2O + alpha alpha Trehalose 6 phosphate => Phosphate + Trehalose  (cytosol)
   Genes: (TPS1 and TPS2 and TSL1) or (TPS1 and TPS2 and TPS3)

26. alpha alpha trehalase, EC 3.2.1.28
   H2O + Trehalose => 2 D Glucose  (cytosol)
   Genes: NTH1 or NTH2

27. alpha alpha trehalase vacuolar, EC 3.2.1.28
   H2O + Trehalose => 2 D Glucose  (vacuole)
   Genes: ATH1